# Mismatch repair - Acinetobacter baumannii AB030
KEGG pathway abau03430
Organism: Acinetobacter baumannii AB030 (Prokaryotes > Bacteria > other Gammaproteobacteria > Acinetobacter)
Genes are placed on KEGG's reference pathway by orthology. The organism may not use every step.
Class: Genetic Information Processing > Replication and repair

Genes
ligA (IX87_18330): NAD-dependent DNA ligase LigA [K01972; EC 6.5.1.2]
IX87_02905: DNA polymerase III subunit alpha [K02337; EC 2.7.7.7]
IX87_14440: DNA polymerase III subunit beta [K02338; EC 2.7.7.7]
IX87_15680: DNA polymerase III subunit chi [K02339; EC 2.7.7.7]
IX87_17190: DNA polymerase III subunit delta [K02340; EC 2.7.7.7]
IX87_02330: DNA polymerase III subunit delta' [K02341; EC 2.7.7.7]
IX87_06235: DNA polymerase III subunits gamma and tau [K02343; EC 2.7.7.7]
IX87_13440: recombinase RecB [K03111]
IX87_04295: DNA mismatch repair protein MutS [K03555]
IX87_06555: DNA mismatch repair protein [K03572]
IX87_04480: exodeoxyribonuclease VII large subunit [K03601; EC 3.1.11.6]
IX87_04485: exodeoxyribonuclease VII [K03602; EC 3.1.11.6]
IX87_16775: ATP-dependent DNA helicase PcrA [K03657; EC 5.6.2.4]
IX87_21360: restriction endonuclease subunit M [K06223; EC 2.1.1.72]
IX87_13605: recombinase RecJ [K07462; EC 3.1.-.-]
IX87_01540: DNA exonuclease [K10857; EC 3.1.11.-]
IX87_07655: DNA exonuclease [K10857; EC 3.1.11.-]
IX87_05675: DNA polymerase III subunit epsilon [K14159; EC 3.1.26.4, 2.7.7.7]
